One subsystem of Path2Models BMID000000141536, a genome-scale metabolic model of Thermoanaerobacter mathranii (strain DSM 11426 / CIP 108742 / A3): 1 reaction and 1 gene.
The model assigns no subsystems; reactions are grouped by the KEGG pathway of their KEGG reaction, so a group may be only a fragment of its pathway. Arrows are two-way because the pipeline did not curate directions.

1. acetaldehyde:NAD+ oxidoreductase (CoA-acetylating), EC 1.2.1.10
   H(+) + NADH(2-) + acetyl-CoA(4-) ⇌ CoA + acetaldehyde + NAD(+)  (intracellular)
   Genes: Tmath_2110

Subsystem: Dioxin degradation